Nogales2008 - Genome-scale metabolic network of Pseudomonas putida (iJN746) (ankueken/concordant_complexes): Aromatic Compound degradation
Organism: Pseudomonas putida KT2440
3 reactions and 3 genes.
The model file names no subsystems; reactions are grouped by the subsystem or pathway that their identifiers have in BiGG, VMH, KEGG or MetaCyc, so a group may be only a fragment of its pathway.

reaction | equation | compartment | EC | gene rule | PMID
Benzyl alcohol dehydrogenase | Benzyl alcohol + Nicotinamide adenine dinucleotide -> Benzaldehyde + H+ + Nicotinamide adenine dinucleotide - reduced | cytosol | 1.1.1.1, 1.1.1.21, 1.1.1.90 | pWW0_128 | -
Benzaldehyde dehydrogenase | Benzaldehyde + H2O + Nicotinamide adenine dinucleotide -> Benzoate + 2 H+ + Nicotinamide adenine dinucleotide - reduced | cytosol | 1.2.1.28, 1.2.1.29 | pWW0_131 | -
vanillin:NAD oxidoreductase (4hbald) | 4-Hydroxybenzaldehyde + H2O + Nicotinamide adenine dinucleotide -> 4-Hydroxybenzoate + 2 H+ + Nicotinamide adenine dinucleotide - reduced | cytosol | 1.2.1.28, 1.2.1.64 | PP_3357 | -

Genes: pWW0_128, pWW0_131, PP_3357